Ribosome - Pseudomonas sp. NC02
KEGG pathway psnc03010
Organism: Pseudomonas sp. NC02 (Prokaryotes > Bacteria > other Gammaproteobacteria > Pseudomonas)
The steps and any description are KEGG's general ones. This genome's genes are matched to them by orthology.
Only part of this genome's gene assignments is listed here.
Class: Genetic Information Processing > Translation

Genes
C0058_04245: 16S ribosomal RNA [K01977]
rplK (C0058_29225): large subunit ribosomal protein L11 [K02867]
C0058_29135: 50S ribosomal protein L16 [K02878]
rplQ (C0058_29040): large subunit ribosomal protein L17 [K02879]
rplU (C0058_28065): large subunit ribosomal protein L21 [K02888]
C0058_04620: 50S ribosomal protein L25 [K02897]
C0058_26455: type B 50S ribosomal protein L31 [K02909]
rpmG (C0058_31685): large subunit ribosomal protein L33 [K02913]
rpmH (C0058_32515): large subunit ribosomal protein L34 [K02914]
C0058_05790: 30S ribosomal protein S16 [K02959]
rpsR (C0058_02675): small subunit ribosomal protein S18 [K02963]
rpsB (C0058_06230): small subunit ribosomal protein S2 [K02967]
C0058_28040: 30S ribosomal protein S20 [K02968]
